One subsystem of SRR9274651.asm1 (Gibbons-Lab/2021_microbiome_course_data), a genome-scale metabolic model of an organism or community that the file does not name: 8 reactions and 3 genes.
The model file names no subsystems; reactions are grouped by the subsystem or pathway that their identifiers have in BiGG, VMH, KEGG or MetaCyc, so a group may be only a fragment of its pathway.

- 2-C-methyl-D-erythritol 2,4-cyclodiphosphate + 2 Reduced ferredoxin → 2 Oxidized ferredoxin + H2O + Hmbpp c in the cytosol. HMEDS, encoded by k141_10_209.
- 2 H+ + Hmbpp c + NADH → H2O + Isopentenyl diphosphate + NAD+ in the cytosol. HMEDR, encoded by k141_10_111.
- Farnesyl diphosphate + 7 Isopentenyl diphosphate → (E,E,E,E,E,E,E,Z,Z) Decaprenyl diphosphate + 7 Diphosphate in the cytosol. DCPDPS, no gene assigned. MetaNetX MNXR97190.
- (E,E,E,E,E,E,E,Z,Z) Decaprenyl diphosphate + Isopentenyl diphosphate + H+ → Diphosphate + Undecaprenyl diphosphate in the cytosol. UDPDPS2, encoded by k141_10_206. MetaNetX MNXR105053.
- Farnesyl diphosphate + 7 Isopentenyl diphosphate → All trans Decaprenyl diphosphate + 7 Diphosphate in the cytosol. Decaprenyl synthase (EC 2.5.1.91), encoded by k141_10_206. Rhea 27802, 27803; KEGG R09249; MetaNetX MNXR97778.
- All trans Decaprenyl diphosphate + Isopentenyl diphosphate + H+ → Diphosphate + Undecaprenyl diphosphate in the cytosol. Undecaprenyl-diphosphate synthase, encoded by k141_10_206. MetaNetX MNXR105052.
- Geranylgeranyl diphosphate + 7 Isopentenyl diphosphate + H+ → 7 Diphosphate + Undecaprenyl diphosphate in the cytosol. IPDPUDCT, encoded by k141_10_206.
- 2-C-methyl-D-erythritol 2,4-cyclodiphosphate + H+ → 1-hydroxy-2-methyl-2-(E)-butenyl 4-diphosphate + H2O in the cytosol. 2C-methyl-D-erythritol 2,4 cyclodiphosphate dehydratase, encoded by k141_10_209. MetaNetX MNXR101447.

Genes: k141_10_206, k141_10_111, k141_10_209

Subsystem: Polyprenyl Metabolism